ecoli_k12_genome (kshitijtandon/fisabio-gapseq-workshop): GDP-D-rhamnose biosynthesis
Organism: an organism or community that the file does not name
3 reactions and 2 genes.

reaction | equation | compartment | EC | gene rule | PMID
rxn00642_c0: GDP-mannose 4,6-hydro-lyase (GDP-4-dehydro-6-deoxy-D-mannose-forming) | GDP-mannose → H2O + GDP-4-dehydro-D-rhamnose | cytosol | 4.2.1.47 | NP_416557.1 | -
rxn02438_c0: GDP-6-deoxy-D-mannose:NAD+ 4-oxidoreductase | NAD + GDP-D-rhamnose ⇌ H+ + NADH + GDP-4-dehydro-D-rhamnose | cytosol | 1.1.1.281, 1.1.1.187 | NP_416556.1 | -
rxn02440_c0: GDP-6-deoxy-D-mannose:NADP+ 4-oxidoreductase | NADP + GDP-D-rhamnose ⇌ H+ + NADPH + GDP-4-dehydro-D-rhamnose | cytosol | 1.1.1.281, 1.1.1.187 | NP_416556.1 | -